bin_207 (David-Lee86/min-com-choc): flavin biosynthesis I (bacteria and plants)
Organism: an organism or community that the file does not name
9 reactions and 4 genes.

- D-ribulose 5-phosphate → H+ + formate + 1-deoxy-L-glycero-tetrulose 4-phosphate in the cytosol. 3,4-Dihydroxy-2-butanone 4-phosphate synthase, encoded by bin_207_contig5_284180_285433_+.
- 5-amino-6-(D-ribitylamino)uracil + 1-deoxy-L-glycero-tetrulose 4-phosphate → H+ + 6,7-dimethyl-8-(1-D-ribityl)lumazine + phosphate + 2 H2O in the cytosol. 6,7-Dimethyl-8-(1-D-ribityl)lumazine:6,7-dimethyl-8-(1-D-ribityl), no gene assigned.
- H+ + 2 6,7-dimethyl-8-(1-D-ribityl)lumazine → 5-amino-6-(D-ribitylamino)uracil + riboflavin in the cytosol. 6,7-Dimethyl-8-(1-D-ribityl)lumazine:6,7-dimethyl-8-(1-D-ribityl), encoded by bin_207_contig5_283545_284183_+.
- ATP + riboflavin → FMN + ADP + H+ in the cytosol. ATP:riboflavin 5'-phosphotransferase, encoded by bin_207_contig11_121313_122236_+.
- FMN + ATP + H+ ⇌ FAD + diphosphate in the cytosol. ATP:FMN adenylyltransferase, encoded by bin_207_contig11_121313_122236_+.
- 4 H2O + GTP → 3 H+ + 2 phosphate + 2,5-diamino-6-(5-phospho-D-ribosylamino)pyrimidin-4(3H)-one + formate in the cytosol. GTP 7,8-8,9-dihydrolase (pyrophosphate-forming), encoded by bin_207_contig5_284180_285433_+.
- H+ + H2O + 2,5-diamino-6-(5-phospho-D-ribosylamino)pyrimidin-4(3H)-one → 5-amino-6-(5-phospho-D-ribosylamino)uracil + ammonium in the cytosol. 2,5-Diamino-6-hydroxy-4-(5-phosphoribosylamino)-pyrimidine, encoded by bin_207_contig5_282514_283563_+.
- 5-amino-6-(5-phospho-D-ribosylamino)uracil + NADPH + H+ → 5-amino-6-(5-phospho-D-ribitylamino)uracil + NADP+ in the cytosol. 5-amino-6-(5-phosphoribitylamino)uracil:NADP+ 1'-oxidoreductase, encoded by bin_207_contig5_282514_283563_+.
- 5-amino-6-(5-phospho-D-ribitylamino)uracil + H2O → 5-amino-6-(D-ribitylamino)uracil + phosphate in the cytosol. pyrimidine phosphatase, no gene assigned.

Genes: bin_207_contig5_284180_285433_+, bin_207_contig5_283545_284183_+, bin_207_contig5_282514_283563_+, bin_207_contig11_121313_122236_+